One subsystem of azospira_genomic (mishakula-group/community_sampling), a genome-scale metabolic model of an organism or community that the file does not name: 8 reactions and 2 genes.
The model file names no subsystems; reactions are grouped by the subsystem or pathway that their identifiers have in BiGG, VMH, KEGG or MetaCyc, so a group may be only a fragment of its pathway.

1. UDP-glucose 4-epimerase, EC 5.1.3.2
   UDP-glucose0 [oryzae_c] + 0.01 oryzae_rxn00214_oryzae_c0_oryzae_c upper bound [fraction_reaction] <-> UDP-galactose0 [oryzae_c] + 0.01 oryzae_rxn00214_oryzae_c0_oryzae_c lower bound [fraction_reaction]
   Genes: oryzae_NC_016616_1_396888_395890

2. UDP-N-acetyl-D-glucosamine 4-epimerase, EC 5.1.3.7
   UDP-N-acetylglucosamine0 [oryzae_c] + 0.01 oryzae_UAG4E_oryzae_c upper bound [fraction_reaction] <-> UDP-N-acetyl-D-galactosamine0 [oryzae_c] + 0.01 oryzae_UAG4E_oryzae_c lower bound [fraction_reaction]
   Genes: oryzae_NC_016616_1_396888_395890

3. alpha-D-Glucose 1-phosphate 1,6-phosphomutase, EC 5.4.2.2, 2.7.5.1
   Glucose-1-phosphate0 [oryzae_c] + 0.01 oryzae_PGMT_oryzae_c upper bound [fraction_reaction] <-> D-glucose-6-phosphate0 [oryzae_c] + 0.01 oryzae_PGMT_oryzae_c lower bound [fraction_reaction]
   Genes: oryzae_NC_016616_1_3582786_3584171

4. D-Ribose 1,5-phosphomutase, EC 5.4.2.2, 2.7.5.1
   Ribose 1-phosphate0 [oryzae_c] + 0.01 oryzae_rxn00778_oryzae_c0_oryzae_c upper bound [fraction_reaction] <-> ribose-5-phosphate0 [oryzae_c] + 0.01 oryzae_rxn00778_oryzae_c0_oryzae_c lower bound [fraction_reaction]
   Genes: oryzae_NC_016616_1_3582786_3584171

5. dTDPglucose 4-epimerase, EC 5.1.3.2
   dTDPglucose0 [oryzae_c] + 0.01 oryzae_rxn02138_oryzae_c0_oryzae_c upper bound [fraction_reaction] <-> dTDP-galactose0 [oryzae_c] + 0.01 oryzae_rxn02138_oryzae_c0_oryzae_c lower bound [fraction_reaction]
   Genes: oryzae_NC_016616_1_396888_395890

6. alpha-D-Hexose 1-phosphate 1,6-phosphomutase, EC 5.4.2.2, 2.7.5.1
   alpha-D-Hexose 1-phosphate0 [oryzae_c] + 0.01 oryzae_rxn02379_oryzae_c0_oryzae_c upper bound [fraction_reaction] <-> alpha-D-Hexose 6-phosphate0 [oryzae_c] + 0.01 oryzae_rxn02379_oryzae_c0_oryzae_c lower bound [fraction_reaction]
   Genes: oryzae_NC_016616_1_3582786_3584171

7. alpha-D-glucose 1,6-phosphomutase, EC 5.4.2.2, 2.7.5.1
   Glucose-1-phosphate0 [oryzae_c] + 0.01 oryzae_rxn12204_oryzae_c0_oryzae_c upper bound [fraction_reaction] <-> beta-D-Glucose 6-phosphate0 [oryzae_c] + 0.01 oryzae_rxn12204_oryzae_c0_oryzae_c lower bound [fraction_reaction]
   Genes: oryzae_NC_016616_1_3582786_3584171

8. D-Ribose 1,5-phosphomutase, EC 5.4.2.2, 2.7.5.1
   Ribose 1-phosphate0 [oryzae_c] + 0.01 oryzae_rxn15115_oryzae_c0_oryzae_c upper bound [fraction_reaction] <-> alpha-D-Ribose 5-phosphate0 [oryzae_c] + 0.01 oryzae_rxn15115_oryzae_c0_oryzae_c lower bound [fraction_reaction]
   Genes: oryzae_NC_016616_1_3582786_3584171

Genes: oryzae_NC_016616_1_396888_395890, oryzae_NC_016616_1_3582786_3584171

Subsystem: D-galactose degradation I (Leloir pathway)